Path2Models BMID000000142442: Novobiocin biosynthesis
Organism: Bacillus anthracis str. H9401
2 reactions and 4 genes.
The model assigns no subsystems; reactions are grouped by the KEGG pathway of their KEGG reaction, so a group may be only a fragment of its pathway. Arrows are two-way because the pipeline did not curate directions.

- 2-oxoglutarate + L-tyrosine zwitterion <=> 3-(4-hydroxyphenyl)pyruvate + L-glutamate in the intracellular. L-tyrosine:2-oxoglutarate aminotransferase (EC 2.6.1.1, 2.6.1.5, 2.6.1.57, 2.6.1.9), encoded by H9401_1475 or H9401_1448 or H9401_2819. KEGG R00734.
- prephenate + NAD(+) <=> NADH(2-) + CO(2) + 3-(4-hydroxyphenyl)pyruvate in the intracellular. Prephenate:NAD+ oxidoreductase(decarboxylating) (EC 1.3.1.12, 1.3.1.43, 1.3.1.52), encoded by H9401_2818. KEGG R01728.